One subsystem of SRR9275485.asm1 (Gibbons-Lab/2021_microbiome_course_data), a genome-scale metabolic model of an organism or community that the file does not name: 18 reactions and 17 genes.
The model file names no subsystems; reactions are grouped by the subsystem or pathway that their identifiers have in BiGG, VMH, KEGG or MetaCyc, so a group may be only a fragment of its pathway.

- N-Formyl-L-glutamate + H2O => Formate + L-Glutamate + H+ in the cytosol. N Formyl L glutamate amidohydrolase, no gene assigned.
- L-Glutamate + 3-(Imidazol-4-yl)-2-oxopropyl phosphate => 2-Oxoglutarate + L-Histidinol phosphate in the cytosol. Histidinol-phosphate transaminase (EC 2.6.1.9), encoded by k141_128_30 or k141_135_142 or k141_89_23 or (k141_100_8 and k141_128_30) or (k141_100_8 and k141_135_142).
- H2O + L-Histidinol phosphate => L-Histidinol + Phosphate in the cytosol. Histidinol-phosphatase (EC 3.1.3.15), encoded by k141_13_94 or k141_89_24.
- H2O + L-Histidinol + 2 NAD+ => 3 H+ + L-Histidine + 2 NADH in the cytosol. Histidinol dehydrogenase, cytosol (EC 1.1.1.23), encoded by k141_89_22.
- L-Histidine => Ammonium + Urocanate in the cytosol. Histidase r (EC 4.3.1.3), encoded by k141_28_92.
- H2O + Urocanate => 4-Imidazolone-5-propanoate in the cytosol. Urocanase (EC 4.2.1.49), encoded by k141_28_98.
- 4-Imidazolone-5-propanoate + H2O => N-Formimidoyl-L-glutamate in the cytosol. Imidazolonepropionase (EC 3.5.2.7), encoded by k141_28_94.
- N-Formimidoyl-L-glutamate + 5,6,7,8-Tetrahydrofolate => 5-Formiminotetrahydrofolate + L-Glutamate in the cytosol. Formimidoyltransferase cyclodeaminase (EC 2.1.2.5, 4.3.1.4), encoded by k141_28_96.
- H2O + L-Histidinol + 2 NAD+ => 3 H+ + L-Histidine + 2 NADH in the cytosol. Histidinol dehydrogenase (EC 1.1.1.23), encoded by k141_89_22.
- L-Histidinol + NAD+ <=> H+ + L-histidinal + NADH in the cytosol. Histidinol dehydrogenase step (Histidinal forming), encoded by k141_89_22.
- H2O + L-histidinal + NAD+ => 2 H+ + L-Histidine + NADH in the cytosol. Histidinol dehydrogenase (histidine forming), encoded by k141_89_22.
- ATP + Alpha-D-Ribose 5-phosphate <=> AMP + H+ + 5-Phospho-alpha-D-ribose 1-diphosphate in the cytosol. Phosphoribosylpyrophosphate synthetase (EC 2.7.6.1), encoded by k141_105_17.
- ATP + 5-Phospho-alpha-D-ribose 1-diphosphate => Diphosphate + 1-(5-Phosphoribosyl)-ATP in the cytosol. ATP phosphoribosyltransferase (EC 2.4.2.17), encoded by k141_89_21.
- H2O + 1-(5-Phosphoribosyl)-ATP => H+ + Diphosphate + 1-(5-Phosphoribosyl)-AMP in the cytosol. Phosphoribosyl-ATP pyrophosphatase (EC 3.6.1.31), encoded by k141_100_11 or k141_150_114 or k141_89_22.
- H2O + 1-(5-Phosphoribosyl)-AMP => 1-(5-Phosphoribosyl)-5-[(5-phosphoribosylamino)methylideneamino]imidazole-4-carboxamide in the cytosol. Phosphoribosyl-AMP cyclohydrolase (EC 3.5.4.19), encoded by k141_100_11 or k141_89_22.
- 1-(5-Phosphoribosyl)-5-[(5-phosphoribosylamino)methylideneamino]imidazole-4-carboxamide <=> 5-[(5-phospho-1-deoxyribulos-1-ylamino)methylideneamino]-1-(5-phosphoribosyl)imidazole-4-carboxamide in the cytosol. 1-(5-phosphoribosyl)-5-[(5-phosphoribosylamino)methylideneamino)imidazole-4-carboxamide isomerase (EC 5.3.1.16), encoded by k141_100_9.
- L-Glutamine + 5-[(5-phospho-1-deoxyribulos-1-ylamino)methylideneamino]-1-(5-phosphoribosyl)imidazole-4-carboxamide => 5-Amino-1-(5-Phospho-D-ribosyl)imidazole-4-carboxamide + D-erythro-1-(Imidazol-4-yl)glycerol 3-phosphate + L-Glutamate + H+ in the cytosol. Imidazole-glycerol-3-phosphate synthase (EC 2.4.2.-, 4.1.3.-), encoded by k141_100_10 or k141_100_8 or (k141_100_10 and k141_100_8).
- D-erythro-1-(Imidazol-4-yl)glycerol 3-phosphate => H2O + 3-(Imidazol-4-yl)-2-oxopropyl phosphate in the cytosol. Imidazoleglycerol-phosphate dehydratase (EC 4.2.1.19), encoded by k141_89_24.

Subsystem: Histidine metabolism